2702.93 (emmamglass/bacterialvaginosis_interactions): Histidine metabolism
Organism: Gardnerella vaginalis
11 reactions and 11 genes.
The model file names no subsystems; reactions are grouped by the subsystem or pathway that their identifiers have in BiGG, VMH, KEGG or MetaCyc, so a group may be only a fragment of its pathway.
Identifiers like blm:BLLJ_0868 are KEGG genes, often of other species, which seem to stand in for this genome's matching genes.

reaction | equation | compartment | EC | gene rule | PMID
Phosphoribosyladenosine Triphosphate:Pyrophosphate Phosphoribosyltransferase | ATP + PRPP → Phosphoribosyl-ATP + PPi + H+ | cytosol | 2.4.2.17 | blm:BLLJ_0868 | -
Phosphoribosyl-Atp Pyrophosphatase | H2O + Phosphoribosyl-ATP → Phosphoribosyl-AMP + PPi + 2 H+ | cytosol | 3.6.1.31 | bpsp:AH67_04295 | -
1-(5-phospho-D-ribosyl)-AMP 1,6-hydrolase | H2O + Phosphoribosyl-AMP ⇌ phosphoribosylformiminoaicar-phosphate | cytosol | 3.5.4.19 | bad:BAD_0788 | -
1-(5-Phosphoribosyl)-5-[(5-Phosphoribosylamino)Methylideneamino]Imidazole-4-Carboxamide Ketol-Isomerase | phosphoribosylformiminoaicar-phosphate ⇌ phosphoribulosylformimino-AICAR-phosphate | cytosol | 5.3.1.16 | agn:AFK25_12990 | -
GLUTAMIDOTRANS-RXN | L-Glutamine + phosphoribulosylformimino-AICAR-phosphate → L-Glutamate + D-erythro-imidazol-glycerol-phosphate + AICAR + H+ | cytosol | 2.4.2.-, 4.1.3.-, 4.3.2.10 | bsca:BBSC_1856 or bgx:ESN35_05745 | -
5-Amino-2-oxopentanoate:2-oxoglutarate aminotransferase | imidazole acetol-phosphate + L-Glutamate ⇌ L-histidinol-phosphate + 2-Oxoglutarate | cytosol | 2.6.1.9 | bgx:ESN35_02905 | -
HISTIDPHOS-RXN | H2O + L-histidinol-phosphate → Phosphate + L-Histidinol | cytosol | 3.1.3.15 | bast:BAST_0925 | -
Histidinol dehydrogenase | L-Histidinol + NAD ⇌ NADH + H+ + L-Histidinal | cytosol | 1.1.1.23 | bang:BBAG_0489 | -
Histidinal dehydrogenase | L-Histidinal + H2O + NAD ⇌ L-Histidine + NADH + 2 H+ | cytosol | 1.1.1.23 | bang:BBAG_0489 | -
D-erythro-1-(Imidazol-4-yl)glycerol 3-phosphate hydro-lyase | D-erythro-imidazol-glycerol-phosphate → H2O + imidazole acetol-phosphate | cytosol | 4.2.1.19 | bks:BBKW_1437 | -
4,5-Dihydro-4-oxo-5-imidazolepropanoate hydro-lyase | 4-Imidazolone-5-propanoate ⇌ Urocanate + H2O | cytosol | 4.2.1.49 | rsa:RSal33209_1322 | -

Genes: bsca:BBSC_1856, bgx:ESN35_05745, blm:BLLJ_0868, bpsp:AH67_04295, bgx:ESN35_02905, bang:BBAG_0489, bast:BAST_0925, agn:AFK25_12990, bks:BBKW_1437, rsa:RSal33209_1322, bad:BAD_0788